A KEGG organism pathway
Organism: Citrobacter sp. FDAARGOS_156 (Prokaryotes > Bacteria > Enterobacteria > Citrobacter)
Genes are placed on KEGG's reference pathway by orthology. The organism may not use every step.

Reaction sequence 1:
Step 1: D-Fructose 6-phosphate => D-Glucosamine 6-phosphate. L-Glutamine + D-Fructose 6-phosphate <=> L-Glutamate + D-Glucosamine 6-phosphate (R00768, EC 2.6.1.16). Catalysed by glutamine---fructose-6-phosphate transaminase (isomerizing): glmS (AL515_01345).
Step 2: D-Glucosamine 6-phosphate => alpha-D-Glucosamine 1-phosphate. alpha-D-Glucosamine 1-phosphate <=> D-Glucosamine 6-phosphate (R02060, EC 5.4.2.10). Catalysed by phosphoglucosamine mutase: AL515_20715.
Step 3: alpha-D-Glucosamine 1-phosphate => N-Acetyl-alpha-D-glucosamine 1-phosphate. Acetyl-CoA + alpha-D-Glucosamine 1-phosphate <=> CoA + N-Acetyl-alpha-D-glucosamine 1-phosphate (R05332, EC 2.3.1.157). Catalysed by bifunctional UDP-N-acetylglucosamine pyrophosphorylase / glucosamine-1-phosphate N-acetyltransferase: glmU (AL515_01350).
Step 4: N-Acetyl-alpha-D-glucosamine 1-phosphate => UDP-N-acetyl-alpha-D-glucosamine. UTP + N-Acetyl-alpha-D-glucosamine 1-phosphate <=> Diphosphate + UDP-N-acetyl-alpha-D-glucosamine (R00416, EC 2.7.7.23). Catalysed by bifunctional UDP-N-acetylglucosamine pyrophosphorylase / glucosamine-1-phosphate N-acetyltransferase: glmU.
Step 5: UDP-N-acetyl-alpha-D-glucosamine => UDP-N-acetyl-3-(1-carboxyvinyl)-D-glucosamine. Phosphoenolpyruvate + UDP-N-acetyl-alpha-D-glucosamine <=> UDP-N-acetyl-3-(1-carboxyvinyl)-D-glucosamine + Orthophosphate (R00660, EC 2.5.1.7). Catalysed by UDP-N-acetylglucosamine 1-carboxyvinyltransferase: murA (AL515_20780).
Step 6: UDP-N-acetyl-3-(1-carboxyvinyl)-D-glucosamine => UDP-N-acetylmuramate. UDP-N-acetylmuramate + NAD+ <=> UDP-N-acetyl-3-(1-carboxyvinyl)-D-glucosamine + NADH + H+ (R03191, EC 1.3.1.98). Catalysed by UDP-N-acetylmuramate dehydrogenase: AL515_02500. Alternatively: UDP-N-acetylmuramate + NADP+ <=> UDP-N-acetyl-3-(1-carboxyvinyl)-D-glucosamine + NADPH + H+ (R03192, EC 1.3.1.98). Catalysed by UDP-N-acetylmuramate dehydrogenase: AL515_02500.

Reaction sequence 2:
Step 1: Sedoheptulose 7-phosphate <=> D-glycero-beta-D-manno-Heptose 7-phosphate (R05645, EC 5.3.1.28). Catalysed by D-sedoheptulose 7-phosphate isomerase: gmhA (AL515_05845).
Step 2: D-glycero-beta-D-manno-Heptose 7-phosphate => D-glycero-beta-D-manno-Heptose 1,7-bisphosphate. ATP + D-glycero-beta-D-manno-Heptose 7-phosphate <=> ADP + D-glycero-beta-D-manno-Heptose 1,7-bisphosphate (R05646, EC 2.7.1.167). Catalysed by D-beta-D-heptose 7-phosphate kinase / D-beta-D-heptose 1-phosphate adenosyltransferase: AL515_19845.
Step 3: D-glycero-beta-D-manno-Heptose 1,7-bisphosphate => D-glycero-beta-D-manno-Heptose 1-phosphate. D-glycero-beta-D-manno-Heptose 1,7-bisphosphate + H2O <=> D-glycero-beta-D-manno-Heptose 1-phosphate + Orthophosphate (R05647, EC 3.1.3.82). Catalysed by D-glycero-D-manno-heptose 1,7-bisphosphate phosphatase: AL515_05745.
Step 4: D-glycero-beta-D-manno-Heptose 1-phosphate => ADP-D-glycero-beta-D-manno-heptose. ATP + D-glycero-beta-D-manno-Heptose 1-phosphate <=> Diphosphate + ADP-D-glycero-beta-D-manno-heptose (R05644, EC 2.7.7.70). Catalysed by D-beta-D-heptose 7-phosphate kinase / D-beta-D-heptose 1-phosphate adenosyltransferase: AL515_19845.
Step 5: ADP-D-glycero-beta-D-manno-heptose <=> ADP-L-glycero-beta-D-manno-heptose (R05176, EC 5.1.3.20). Catalysed by ADP-L-glycero-D-manno-heptose 6-epimerase: AL515_00640.

Reaction sequence 3:
Step 1: D-Ribulose 5-phosphate => D-Arabinose 5-phosphate. D-Arabinose 5-phosphate <=> D-Ribulose 5-phosphate (R01530, EC 5.3.1.13). Catalysed by arabinose-5-phosphate isomerase: AL515_20820.
Step 2: D-Arabinose 5-phosphate => 3-Deoxy-D-manno-octulosonate 8-phosphate. 3-Deoxy-D-manno-octulosonate 8-phosphate + Orthophosphate <=> Phosphoenolpyruvate + D-Arabinose 5-phosphate + H2O (R03254, EC 2.5.1.55). Catalysed by 2-dehydro-3-deoxyphosphooctonate aldolase (KDO 8-P synthase): AL515_13435.
Step 3: 3-Deoxy-D-manno-octulosonate 8-phosphate => 3-Deoxy-D-manno-octulosonate. 3-Deoxy-D-manno-octulosonate 8-phosphate + H2O <=> 3-Deoxy-D-manno-octulosonate + Orthophosphate (R03350, EC 3.1.3.45). Catalysed by 3-deoxy-D-manno-octulosonate 8-phosphate phosphatase (KDO 8-P phosphatase): kdsC (AL515_20825).
Step 4: 3-Deoxy-D-manno-octulosonate => CMP-3-deoxy-D-manno-octulosonate. CTP + 3-Deoxy-D-manno-octulosonate <=> Diphosphate + CMP-3-deoxy-D-manno-octulosonate (R03351, EC 2.7.7.38). Catalysed by 3-deoxy-manno-octulosonate cytidylyltransferase (CMP-KDO synthetase): AL515_09090.

Reaction sequence 4:
Step 1: UDP-glucose => UDP-glucuronate. UDP-glucose + H2O + 2 NAD+ <=> UDP-glucuronate + 2 NADH + 2 H+ (R00286, EC 1.1.1.22). Catalysed by UDPglucose 6-dehydrogenase: AL515_09850.
Step 2: UDP-glucuronate => UDP-L-Ara4O. UDP-glucuronate + NAD+ <=> UDP-L-Ara4O + CO2 + NADH + H+ (R07658, EC 1.1.1.305). Catalysed by UDP-4-amino-4-deoxy-L-arabinose formyltransferase / UDP-glucuronic acid dehydrogenase (UDP-4-keto-hexauronic acid decarboxylating): AL515_15745.
Step 3: UDP-L-Ara4O => UDP-L-Ara4N. UDP-L-Ara4O + L-Glutamate <=> UDP-L-Ara4N + 2-Oxoglutarate (R07659, EC 2.6.1.87). Catalysed by UDP-4-amino-4-deoxy-L-arabinose-oxoglutarate aminotransferase: AL515_15735.
Step 4: UDP-L-Ara4N => UDP-L-Ara4FN. 10-Formyltetrahydrofolate + UDP-L-Ara4N <=> Tetrahydrofolate + UDP-L-Ara4FN (R07660, EC 2.1.2.13). Catalysed by UDP-4-amino-4-deoxy-L-arabinose formyltransferase / UDP-glucuronic acid dehydrogenase (UDP-4-keto-hexauronic acid decarboxylating): AL515_15745.
Step 5: UDP-L-Ara4FN => Undecaprenyl phosphate alpha-L-Ara4FN. UDP-L-Ara4FN + di-trans,poly-cis-Undecaprenyl phosphate <=> Undecaprenyl phosphate alpha-L-Ara4FN + UDP (R07661, EC 2.4.2.53). Catalysed by undecaprenyl-phosphate 4-deoxy-4-formamido-L-arabinose transferase: AL515_15740.
Step 6: Undecaprenyl phosphate alpha-L-Ara4FN => Undecaprenyl phosphate alpha-L-Ara4N. Undecaprenyl phosphate alpha-L-Ara4FN + H2O <=> Undecaprenyl phosphate alpha-L-Ara4N + Formate (R07662, EC 3.5.1.-). Catalysed by undecaprenyl phosphate-alpha-L-ara4FN deformylase: AL515_15750.

Reaction sequence 5:
Step 1: D-Glucose 1-phosphate => dTDP-glucose. dTTP + D-Glucose 1-phosphate <=> Diphosphate + dTDP-glucose (R02328, EC 2.7.7.24). Catalysed by glucose-1-phosphate thymidylyltransferase: rfbA (AL515_01615).
Step 2: dTDP-glucose => dTDP-4-oxo-6-deoxy-D-glucose. dTDP-glucose <=> dTDP-4-oxo-6-deoxy-D-glucose + H2O (R06513, EC 4.2.1.46). Catalysed by dTDP-glucose 4,6-dehydratase: AL515_01610.
Step 3: dTDP-4-oxo-6-deoxy-D-glucose => dTDP-4-amino-4,6-dideoxy-D-galactose. dTDP-4-amino-4,6-dideoxy-D-galactose + 2-Oxoglutarate <=> dTDP-4-oxo-6-deoxy-D-glucose + L-Glutamate (R04438, EC 2.6.1.59). Catalysed by dTDP-4-amino-4,6-dideoxygalactose transaminase: AL515_01625.
Step 4: dTDP-4-amino-4,6-dideoxy-D-galactose => dTDP-4-acetamido-4,6-dideoxy-alpha-D-galactose. Acetyl-CoA + dTDP-4-amino-4,6-dideoxy-D-galactose <=> CoA + dTDP-4-acetamido-4,6-dideoxy-alpha-D-galactose (R10142, EC 2.3.1.210). Catalysed by dTDP-4-amino-4,6-dideoxy-D-galactose acyltransferase: AL515_01620.

Reaction sequence 6:
Step 1: alpha-D-Glucose => alpha-D-Glucose 6-phosphate. ATP + alpha-D-Glucose <=> ADP + alpha-D-Glucose 6-phosphate (R01786, EC 2.7.1.2). Catalysed by glucokinase: AL515_16220.
Step 2: alpha-D-Glucose 6-phosphate => D-Glucose 1-phosphate. D-Glucose 1-phosphate <=> alpha-D-Glucose 6-phosphate (R00959, EC 5.4.2.2). Catalysed by phosphoglucomutase: AL515_08055.
Step 3: D-Glucose 1-phosphate => UDP-glucose. UTP + D-Glucose 1-phosphate <=> Diphosphate + UDP-glucose (R00289, EC 2.7.7.9). Catalysed by UTP--glucose-1-phosphate uridylyltransferase: AL515_09770, galU (AL515_13305).

Reaction sequence 7:
Step 1: D-Fructose 6-phosphate <=> D-Mannose 6-phosphate. D-Mannose 6-phosphate <=> D-Fructose 6-phosphate (R00772, EC 5.3.1.8). Catalysed by mannose-6-phosphate isomerase: AL515_11695.
Step 2: D-Mannose 6-phosphate <=> D-Mannose 1-phosphate (R01818, EC 5.4.2.8). Catalysed by phosphomannomutase: AL515_09780.
Step 3: D-Mannose 1-phosphate => GDP-mannose. GTP + D-Mannose 1-phosphate <=> Diphosphate + GDP-mannose (R00885, EC 2.7.7.13). Catalysed by mannose-1-phosphate guanylyltransferase: AL515_09740, AL515_09775.

Reaction sequence 8:
Step 1: GDP-mannose => GDP-4-dehydro-6-deoxy-D-mannose. GDP-mannose <=> GDP-4-dehydro-6-deoxy-D-mannose + H2O (R00888, EC 4.2.1.47). Catalysed by GDPmannose 4,6-dehydratase: gmd (AL515_09720), gmd (AL515_09810).
Step 2: GDP-4-dehydro-6-deoxy-D-mannose => GDP-6-deoxy-D-talose. GDP-6-deoxy-D-talose + NAD+ <=> GDP-4-dehydro-6-deoxy-D-mannose + NADH + H+ (R03396, EC 1.1.1.135). Catalysed by GDP-6-deoxy-D-talose 4-dehydrogenase: AL515_09815. Alternatively: GDP-6-deoxy-D-talose + NADP+ <=> GDP-4-dehydro-6-deoxy-D-mannose + NADPH + H+ (R03398, EC 1.1.1.135). Catalysed by GDP-6-deoxy-D-talose 4-dehydrogenase: AL515_09815.

Reaction sequence 9:
Step 1: alpha-D-Galactose => alpha-D-Galactose 1-phosphate. ATP + alpha-D-Galactose <=> ADP + alpha-D-Galactose 1-phosphate (R01092, EC 2.7.1.6). Catalysed by galactokinase: AL515_08395.
Step 2: alpha-D-Galactose 1-phosphate => UDP-alpha-D-galactose. UDP-glucose + alpha-D-Galactose 1-phosphate <=> D-Glucose 1-phosphate + UDP-alpha-D-galactose (R00955, EC 2.7.7.12). Catalysed by UDPglucose--hexose-1-phosphate uridylyltransferase: AL515_08400.

Reaction sequence 10:
Step 1: UDP-N-acetyl-alpha-D-glucosamine <=> UDP-N-acetyl-D-mannosamine (R00420, EC 5.1.3.14). Catalysed by UDP-N-acetylglucosamine 2-epimerase (non-hydrolysing): AL515_01600.
Step 2: UDP-N-acetyl-D-mannosamine => UDP-N-acetyl-D-mannosaminouronate. UDP-N-acetyl-D-mannosamine + 2 NAD+ + H2O <=> UDP-N-acetyl-D-mannosaminouronate + 2 NADH + 2 H+ (R03317, EC 1.1.1.336). Catalysed by UDP-N-acetyl-D-mannosaminuronic acid dehydrogenase: AL515_01605.

Reaction sequence 11 (genes listed for only part of it):
Step 1: Sedoheptulose 7-phosphate <=> D-glycero-alpha-D-manno-Heptose 7-phosphate (R09769, EC 5.3.1.28). Catalysed by D-sedoheptulose 7-phosphate isomerase: gmhA.
Step 2: D-glycero-alpha-D-manno-Heptose 7-phosphate => D-glycero-alpha-D-manno-Heptose 1,7-bisphosphate. Reaction R09770. No gene is listed for this step.
Step 3: D-glycero-alpha-D-manno-Heptose 1,7-bisphosphate => D-glycero-alpha-D-manno-Heptose 1-phosphate. D-glycero-alpha-D-manno-Heptose 1,7-bisphosphate + H2O <=> D-glycero-alpha-D-manno-Heptose 1-phosphate + Orthophosphate (R09771, EC 3.1.3.83). Catalysed by D-glycero-D-manno-heptose 1,7-bisphosphate phosphatase: AL515_05745.
Step 4: D-glycero-alpha-D-manno-Heptose 1-phosphate => GDP-D-glycero-alpha-D-manno-heptose. Reaction R09772. No gene is listed for this step.

Further reactions:
* 1,6-Anhydro-N-acetyl-beta-muramate => N-Acetylmuramic acid 6-phosphate. ATP + 1,6-Anhydro-N-acetyl-beta-muramate + H2O <=> ADP + N-Acetylmuramic acid 6-phosphate (R12755, EC 2.7.1.170). Catalysed by anhydro-N-acetylmuramic acid kinase: AL515_11580.
* N-Acetyl-D-glucosamine => N-Acetyl-D-glucosamine 6-phosphate. ATP + N-Acetyl-D-glucosamine <=> ADP + N-Acetyl-D-glucosamine 6-phosphate (R01201, EC 2.7.1.59). Catalysed by N-acetylglucosamine kinase: AL515_10320.
* GDP-4-dehydro-6-deoxy-D-mannose => GDP-L-fucose. GDP-L-fucose + NADP+ <=> GDP-4-dehydro-6-deoxy-D-mannose + NADPH + H+ (R05692, EC 1.1.1.271). Catalysed by GDP-L-fucose synthase: AL515_09725.
* UDP-glucose <=> UDP-alpha-D-galactose (R00291, EC 5.1.3.2). Catalysed by UDP-glucose 4-epimerase: galE (AL515_08405), galE (AL515_17805).
* D-Glucose 1-phosphate => ADP-glucose. ATP + D-Glucose 1-phosphate <=> Diphosphate + ADP-glucose (R00948, EC 2.7.7.27). Catalysed by glucose-1-phosphate adenylyltransferase: glgC (AL515_21800).
* alpha-D-Glucose 6-phosphate <=> D-Fructose 6-phosphate (R13199, EC 5.3.1.9). Catalysed by glucose-6-phosphate isomerase: AL515_02855.
* D-Fructose => D-Fructose 6-phosphate. ATP + D-Fructose <=> ADP + D-Fructose 6-phosphate (R00760, EC 2.7.1.4). Catalysed by fructokinase: AL515_01865, AL515_06635.

The pathway described above: Biosynthesis of nucleotide sugars - Citrobacter sp. FDAARGOS_156
KEGG pathway cif01250
Class: Pathway map

Modules complete in this genome:
* CMP-KDO biosynthesis, ribulose-5P => CMP-KDO (M00063)
* ADP-LDmanHep biosynthesis, sedoheptulose-7P => ADP-LDmanHep (M00064)
* UDP-Glc biosynthesis, Glc => UDP-Glc (M00549)
* Und-P-alpha-L-Ara4N biosynthesis, UDP-Glc => UDP-L-Ara4FN => Und-P-alpha-L-Ara4N (M00761)
* UDP-Gal biosynthesis, Gal => UDP-Gal (M00554)
* UDP-GlcNAc biosynthesis, prokaryotes, Fru-6P => UDP-GlcNAc (M00909)
* UDP-MurNAc biosynthesis, Fru-6P => UDP-MurNAc (M00995)
* GDP-L-Fuc biosynthesis, GDP-Man => GDP-L-Fuc (M01016)
* UDP-ManNAcA biosynthesis, UDP-GlcNAc => UDP-ManNAcA (M01014)
* dTDP-D-Fuc4NAc biosynthesis, Glc-1P => dTDP-D-Fuc4NAc (M01025)
* GDP-Man biosynthesis, Fru-6P => GDP-Man (M01000)
* GDP-6-deoxy-Tal biosynthesis, GDP-Man => GDP-6-deoxy-Tal (M01019)
